One subsystem of NT5006 (franciscozorrilla/melanie_screen_GEMs), a genome-scale metabolic model of an organism or community that the file does not name: 32 reactions and 21 genes.
The model file names no subsystems; reactions are grouped by the subsystem or pathway that their identifiers have in BiGG, VMH, KEGG or MetaCyc, so a group may be only a fragment of its pathway.

reaction | equation | compartment | EC | gene rule | PMID
Acetylornithine deacetylase | N2-Acetyl-L-ornithine + H2O → Acetate + Ornithine | cytosol | 3.5.1.16 | - | -
Ornithine carbamoyltransferase | Carbamoyl phosphate + Ornithine ⇌ L-Citrulline + H+ + Phosphate | cytosol | 2.1.3.3 | NZ_CP068170_1_170 | -
Argininosuccinate synthase | L-Aspartate + ATP + L-Citrulline → AMP + N(omega)-(L-Arginino)succinate + H+ + Diphosphate | cytosol | 6.3.4.5 | NZ_CP068170_1_183 | -
Argininosuccinate lyase | N(omega)-(L-Arginino)succinate ⇌ L-Arginine + Fumarate | cytosol | 4.3.2.1 | NZ_CP068170_1_182 | -
Arginine decarboxylase | L-Arginine + H+ → Agmatine + CO2 | cytosol | 4.1.1.19 | NZ_CP068170_1_2529 | -
Agmatinase | Agmatine + H2O → Putrescine + Urea | cytosol | 3.5.3.11 | NZ_CP068170_1_2527 | -
Spermidine synthase | S-Adenosylmethioninamine + Putrescine → 5-Methylthioadenosine + H+ + Spermidine | cytosol | 2.5.1.16 | NZ_CP068170_1_2528 | -
Methylthioadenosine nucleosidase | 5-Methylthioadenosine + H2O → 5-Methylthio-D-ribose + Adenine | cytosol | 3.2.2.9 | NZ_CP068170_1_1023 | -
5-methylthioribose kinase | 5-Methylthio-D-ribose + ATP → ADP + H+ + 5-Methylthio-5-deoxy-D-ribose 1-phosphate | cytosol | 2.7.1.100 | - | -
5-methylthioribose-1-phosphate isomerase | 5-Methylthio-5-deoxy-D-ribose 1-phosphate ⇌ 5-Methylthio-5-deoxy-D-ribulose 1-phosphate | cytosol | 5.3.1.23 | - | -
5-Methylthio-5-deoxy-D-ribulose 1-phosphate dehydratase | 5-Methylthio-5-deoxy-D-ribulose 1-phosphate → H2O + 2,3-diketo-5-methylthio-1-phosphopentane | cytosol | 4.2.1.109 | - | -
2,3-diketo-5-methylthio-1-phosphopentane degradation reaction | H2O + O2 + 2,3-diketo-5-methylthio-1-phosphopentane → Formate + 2 H+ + Phosphate + 2-keto-4-methylthiobutyrate | cytosol | - | - | -
2 3 diketo 5 methylthio 1 phosphopentane degradation reaction | 3 H2O + 2,3-diketo-5-methylthio-1-phosphopentane → Formate + 6 H+ + Phosphate + 2-keto-4-methylthiobutyrate | cytosol | - | - | -
2,3-diketo-5-methylthio-1-phosphopentane degradation reaction | 3 H2O + 2 NAD+ + 2,3-diketo-5-methylthio-1-phosphopentane → Formate + 4 H+ + 2 NADH + Phosphate + 2-keto-4-methylthiobutyrate | cytosol | - | - | -
5  methylthioadenosine phosphorylase | 5-Methylthioadenosine + Phosphate → Adenine + 5-Methylthio-5-deoxy-D-ribose 1-phosphate | cytosol | 2.4.2.28 | - | -
Ornithine Decarboxylase | H+ + Ornithine → CO2 + Putrescine | cytosol | 4.1.1.17 | NZ_CP068170_1_2529 | -
Ornithine transaminase | 2-Oxoglutarate + Ornithine → L-Glutamate + L-Glutamate 5-semialdehyde | cytosol | 2.6.1.13 | NZ_CP068170_1_404 | -
L-glutamate 5-semialdehyde dehydratase (spontaneous) | L-Glutamate 5-semialdehyde → 1-Pyrroline-5-carboxylate + H+ + H2O | cytosol | - | none (spontaneous) | -
Pyrroline-5-carboxylate reductase | 1-Pyrroline-5-carboxylate + 2 H+ + NADPH → NADP+ + L-Proline | cytosol | 1.5.1.2 | NZ_CP068170_1_537 | -
Pyrroline-5-carboxylate reductase(nadh) | 1-Pyrroline-5-carboxylate + 2 H+ + NADH → NAD+ + L-Proline | cytosol | 1.5.99.8 | NZ_CP068170_1_537 | -
N-acetylglutamate synthase | Acetyl-CoA + L-Glutamate → N-Acetyl-L-glutamate + CoA + H+ | cytosol | 2.3.1.1 | NZ_CP068170_1_188 | -
Acetylglutamate kinase | N-Acetyl-L-glutamate + ATP → N-Acetyl-L-glutamyl 5-phosphate + ADP | cytosol | 2.7.2.8 | NZ_CP068170_1_189 | -
N-acetyl-g-glutamyl-phosphate reductase | N-Acetyl-L-glutamate 5-semialdehyde + NADP+ + Phosphate ⇌ N-Acetyl-L-glutamyl 5-phosphate + H+ + NADPH | cytosol | 1.2.1.38 | NZ_CP068170_1_187 | -
Acetylornithine transaminase | N2-Acetyl-L-ornithine + 2-Oxoglutarate ⇌ N-Acetyl-L-glutamate 5-semialdehyde + L-Glutamate | cytosol | 2.6.1.11 | NZ_CP068170_1_404 | -
N-acetylornithine deacetylase | N-Acetyl-L-glutamate 5-semialdehyde + H2O → Acetate + L-Glutamate 5-semialdehyde | cytosol | - | - | -
Glutamate 5-kinase | ATP + L-Glutamate → ADP + L-Glutamate 5-phosphate | cytosol | 2.7.2.11 | NZ_CP068170_1_859 | -
Glutamate-5-semialdehyde dehydrogenase | L-Glutamate 5-phosphate + H+ + NADPH → L-Glutamate 5-semialdehyde + NADP+ + Phosphate | cytosol | 1.2.1.41 | NZ_CP068170_1_860 | -
Adenosylmethionine decarboxylase | S-Adenosyl-L-methionine + H+ → S-Adenosylmethioninamine + CO2 | cytosol | 4.1.1.50 | NZ_CP068170_1_2530 | -
Aminopeptidase (pro-gly) | H2O + L-Prolinylglycine → Glycine + L-Proline | cytosol | - | NZ_CP068170_1_2029 or NZ_CP068170_1_2429 | -
Carbamoyl-phosphate synthase (glutamine-hydrolysing) | 2 ATP + L-Glutamine + H2O + Bicarbonate → 2 ADP + Carbamoyl phosphate + L-Glutamate + 2 H+ + Phosphate | cytosol | 6.3.5.5 | NZ_CP068170_1_228 or NZ_CP068170_1_3183 or NZ_CP068170_1_3185 or (NZ_CP068170_1_3184 and NZ_CP068170_1_3185) | -
Succinate-semialdehyde dehydrogenase (NAD) | H2O + NAD+ + Succinic semialdehyde → 2 H+ + NADH + Succinate | cytosol | 1.2.1.24 | - | -
Succinate-semialdehyde dehydrogenase (NADP) | H2O + NADP+ + Succinic semialdehyde → 2 H+ + NADPH + Succinate | cytosol | 1.2.1.79 | - | -

Genes: NZ_CP068170_1_189, NZ_CP068170_1_188, NZ_CP068170_1_404, NZ_CP068170_1_2530, NZ_CP068170_1_2527, NZ_CP068170_1_187, NZ_CP068170_1_2029, NZ_CP068170_1_2429, NZ_CP068170_1_2529, NZ_CP068170_1_182, NZ_CP068170_1_183, NZ_CP068170_1_228, NZ_CP068170_1_3183, NZ_CP068170_1_3185, NZ_CP068170_1_3184, NZ_CP068170_1_860, NZ_CP068170_1_859, NZ_CP068170_1_1023, NZ_CP068170_1_170, NZ_CP068170_1_537, NZ_CP068170_1_2528

Subsystem: Arginine and proline metabolism